Path2Models BMID000000140932: Polyketide sugar unit biosynthesis
Organism: Niastella koreensis (strain DSM 17620 / KACC 11465 / GR20-10)
4 reactions and 17 genes.
The model assigns no subsystems; reactions are grouped by the KEGG pathway of their KEGG reaction, so a group may be only a fragment of its pathway. Arrows are two-way because the pipeline did not curate directions.

- H(+) + dTDP-4-dehydro-6-deoxy-L-mannose(2-) + NADPH ⇌ NADP(+) + dTDP-6-deoxy-beta-L-mannose in the intracellular. dTDP-6-deoxy-L-talose:NADP+ 4-oxidoreductase (EC 1.1.1.133, 1.1.1.134), encoded by Niako_0015 or Niako_0982 or Niako_5023 or Niako_6763 or MetaCyc_GHC3_17_MONOMER or MetaCyc_GHC3_997_MONOMER or MetaCyc_GHC3_5074_MONOMER or MetaCyc_GHC3_6841_MONOMER.
- dTDP-4-dehydro-6-deoxy-L-mannose(2-) ⇌ dTDP-4-dehydro-6-deoxy-alpha-D-glucose in the intracellular. dTDP-4-dehydro-6-deoxy-D-glucose 3,5-epimerase (EC 5.1.3.13), encoded by Niako_5024 or MetaCyc_GHC3_5075_MONOMER.
- H2O + dTDP-4-dehydro-6-deoxy-alpha-D-glucose ⇌ dTDP-alpha-D-glucose in the intracellular. dTDPglucose 4,6-hydro-lyase (EC 4.2.1.46), encoded by Niako_5025 or Niako_5026 or MetaCyc_GHC3_5076_MONOMER or MetaCyc_GHC3_6851_MONOMER.
- H(+) + diphosphate(3-) + dTDP-alpha-D-glucose ⇌ H(+) + dTTP(3-) + alpha-D-glucose 1-phosphate(2-) in the intracellular. dTTP:alpha-D-glucose-1-phosphate thymidylyltransferase (EC 2.7.7.24, 2.7.7.33), encoded by Niako_6885 or Niako_7359 or MetaCyc_GHC3_6964_MONOMER.

Genes: Niako_0015, Niako_0982, Niako_5023, Niako_6763, MetaCyc_GHC3_17_MONOMER, MetaCyc_GHC3_997_MONOMER, MetaCyc_GHC3_5074_MONOMER, MetaCyc_GHC3_6841_MONOMER, Niako_5024, MetaCyc_GHC3_5075_MONOMER, Niako_5025, Niako_5026, MetaCyc_GHC3_5076_MONOMER, MetaCyc_GHC3_6851_MONOMER, Niako_6885, Niako_7359, MetaCyc_GHC3_6964_MONOMER